Organism: Bos taurus
Category: Metabolite Pathway / Metabolic
Propagated by homology from SMP0015750

Summary
Phosphatidylethanolamines (PE) are a class of phospholipids that incorporate a phosphoric acid headgroup into a diacylglycerol backbone. They are the second most abundant phospholipid in eukaryotic cell membranes, and contrary to phosphatidylcholine, it is concentrated with phosphatidylserine in the cell membrane's inner leaflet. In the visualization, all enzymes that are dark green in colour are membrane-localized. The first pathway synthesizes phosphatidylethanolamine from ethanolamine via the Kennedy pathway. First, the cytosol-localized enzyme choline/ethanolamine kinase catalyzes the conversion of choline into phosphocholine. Second, choline-phosphate cytidylyltransferase, localized to the endoplasmic reticulum membrane, catalyzes the conversion of phosphocholine to CDP-choline. Last, choline/ethanolaminephosphotransferase catalyzes phosphatidylcholine biosynthesis from CDP-choline. It requires either magnesium or manganese ions as cofactors. Phosphatidylethanolamine is also synthesized from phosphatidylserine at the mitochondrial inner membrane by phosphatidylserine decarboxylase. Phosphatidylserine, itself, is synthesized using a base-exchange reaction with phosphatidylcholine. This reaction is catalyzed by phosphatidylserine synthase which is located in the endoplasmic reticulum membrane.

Proteins
Phosphatidylserine decarboxylase proenzyme, mitochondrial (PISD, Q58DH2); Ethanolamine-phosphate cytidylyltransferase (PCYT2, Q5EA75); Choline kinase alpha (CHKA, F1MI39); Phosphatidylserine synthase 1 (PTDSS1, Q2KHY9); Ethanolaminephosphotransferase 1 (SELENOI, Q17QM4)

Metabolites
Adenosine diphosphate; Adenosine triphosphate; CDP-Ethanolamine; Carbon dioxide; Choline; Cytidine monophosphate; Cytidine triphosphate; DG(22:4(7Z,10Z,13Z,16Z)/24:1(15Z)/0:0); Ethanolamine; Hydrogen Ion; L-Serine; O-Phosphoethanolamine; PC(22:4(7Z,10Z,13Z,16Z)/24:1(15Z)); PE(22:4(7Z,10Z,13Z,16Z)/24:1(15Z)); PS(22:4(7Z,10Z,13Z,16Z)/24:1(15Z)); Pyrophosphate

Steps
1. PC(22:4(7Z,10Z,13Z,16Z)/24:1(15Z)) + L-Serine => PS(22:4(7Z,10Z,13Z,16Z)/24:1(15Z)) + Choline; catalysed by Phosphatidylserine synthase 1 (PTDSS1); EC 2.7.8.-
2. Transport: PS(22:4(7Z,10Z,13Z,16Z)/24:1(15Z)) [Endoplasmic Reticulum Membrane] => PS(22:4(7Z,10Z,13Z,16Z)/24:1(15Z)) [Mitochondrial Inner Membrane]
3. PS(22:4(7Z,10Z,13Z,16Z)/24:1(15Z)) => PE(22:4(7Z,10Z,13Z,16Z)/24:1(15Z)) + Carbon dioxide; catalysed by Phosphatidylserine decarboxylase proenzyme, mitochondrial (PISD)
4. Transport: PE(22:4(7Z,10Z,13Z,16Z)/24:1(15Z)) [Endoplasmic Reticulum Membrane] => PE(22:4(7Z,10Z,13Z,16Z)/24:1(15Z)) [Mitochondrial Inner Membrane]
5. Ethanolamine + Adenosine triphosphate => Adenosine diphosphate + Hydrogen Ion + O-Phosphoethanolamine; catalysed by Choline kinase alpha (CHKA); EC 2.7.1.82
6. Cytidine triphosphate + O-Phosphoethanolamine => CDP-Ethanolamine + Pyrophosphate; catalysed by Ethanolamine-phosphate cytidylyltransferase (PCYT2); EC 2.7.7.14
7. CDP-Ethanolamine + DG(22:4(7Z,10Z,13Z,16Z)/24:1(15Z)/0:0) => Cytidine monophosphate + PE(22:4(7Z,10Z,13Z,16Z)/24:1(15Z)); catalysed by Ethanolaminephosphotransferase 1 (SELENOI)

Linked pathways
Phosphatidylcholine Biosynthesis via PC(22:4(7Z,10Z,13Z,16Z)/24:1(15Z))

References
PMID 19393038, PMID 16305752, PMID 6859873

Pathway: Phosphatidylethanolamine Biosynthesis PE(22:4(7Z,10Z,13Z,16Z)/24:1(15Z)) (SMP0082658, PW083676)